Gut microbiome atlas model msp_0808: Sphingolipid metabolism
Organism: [Clostridium] sp. CAG:288 (metagenomic species pangenome msp_0808)
4 reactions.
The model file names no subsystems; reactions are grouped by the subsystem or pathway that their identifiers have in BiGG, VMH, KEGG or MetaCyc, so a group may be only a fragment of its pathway.

- H2O + LacCer => beta D-Galactose + Glucocerebroside in the cytosol. beta-D-Galactosyl-1,4-beta-D-glucosylceramide galactohydrolase (EC 3.2.1.23), no gene assigned.
- H2O + GM4 => Neu5Ac + Cerebroside in the cytosol. Acylneuraminyl hydrolase (EC 3.2.1.18), no gene assigned.
- H2O + Sulfatide => Sulfate + H+ + Cerebroside in the cytosol. Sulfatide sulfohydrolase (EC 3.1.6.1, 3.1.6.8), no gene assigned.
- H2O + LacCer => Galactose + Glucocerebroside in the cytosol. beta-D-Galactosyl-1,4-beta-D-glucosylceramide galactohydrolase (EC 3.2.1.23), no gene assigned.